AGORA2 Ralstonia pickettii OR214: Glycerophospholipid metabolism (part 1 of 2)
Organism: Ralstonia pickettii OR214
181 reactions and 24 genes.

1. 14-methyl-hexa-decanoyl-ACP[acyl-carrier-protein] transferase, EC 2.3.1.180
   14-methyl-hexa-decanoyl-ACP + CoA ⇌ acyl carrier protein + fa12coa,Anteiso-C17:0 CoA Anteisoheptadecanoyl-CoA  (cytosol)
   Genes: OR214_RS16580 or OR214_RS23615

2. 2-methylbutanoyl-CoA[acyl-carrier-protein] transferase, EC 2.3.1.180
   2-methylbutanoyl-CoA(4-) + acyl carrier protein ⇌ 2-methylbutanoyl-ACP,2-methylbutyryl-ACP + CoA  (cytosol)
   Genes: OR214_RS16580 or OR214_RS23615

3. 12-methyl-tetra-decanoyl-ACP[acyl-carrier-protein] transferase, EC 2.3.1.180
   12-methyl-tetra-decanoyl-ACP + CoA ⇌ acyl carrier protein + fa4coa,Anteiso-C15:0 CoA Anteisopentadecanoyl-CoA  (cytosol)
   Genes: OR214_RS23615 or OR214_RS16580

4. 2-methylpropionyl-CoA[acyl-carrier-protein] transferase, EC 2.3.1.180
   acyl carrier protein + isobutyryl-CoA(4-) ⇌ 2-methylpropionyl-ACP,isobutyryl-ACP + CoA  (cytosol)
   Genes: OR214_RS23615 or OR214_RS16580

5. 14-methyl-pentadecanoyl-ACP[acyl-carrier-protein] transferase, EC 2.3.1.180
   14-methyl-pentadecanoyl-ACP + CoA ⇌ acyl carrier protein + fa6coa,Iso-C16:0 CoA Isohexadecanoyl-CoA  (cytosol)
   Genes: OR214_RS16580 or OR214_RS23615

6. 15-methyl-hexa-decanoyl-ACP[acyl-carrier-protein] transferase, EC 2.3.1.180
   15-methyl-hexa-decanoyl-ACP + CoA ⇌ acyl carrier protein + fa11coa, Iso-C17:0 CoA Isoheptadecanoyl-CoA  (cytosol)
   Genes: OR214_RS16580 or OR214_RS23615

7. 13-methyl-tetra-decanoyl-ACP[acyl-carrier-protein] transferase, EC 2.3.1.180
   13-methyl-tetra-decanoyl-ACP + CoA ⇌ acyl carrier protein + fa3coa,Iso-C15:0 CoA Isopentadecanoyl-CoA  (cytosol)
   Genes: OR214_RS23615 or OR214_RS16580

8. 12-methyl-tridecanoyl-ACP[acyl-carrier-protein] transferase, EC 2.3.1.180
   12-methyl-tridecanoyl-ACP + CoA ⇌ acyl carrier protein + fa1coa,Iso-C14:0 CoA Isotetradecanoyl-CoA  (cytosol)
   Genes: OR214_RS16580 or OR214_RS23615

9. 3-methylbutanoyl-CoA[acyl-carrier-protein] transferase, EC 2.3.1.180
   acyl carrier protein + Isovaleryl-CoA ⇌ 3-methylbutanoyl-ACP,isovaleryl-ACP + CoA  (cytosol)
   Genes: OR214_RS16580 or OR214_RS23615

10. hexadecanoyl-ACP[acyl-carrier-protein] transferase, EC 2.3.1.180
   CoA + Palmitoyl-ACP (n-C16:0ACP) ⇌ acyl carrier protein + Palmitoyl-CoA (n-C16:0CoA)  (cytosol)
   Genes: OR214_RS23615 or OR214_RS16580

11. stearyl-ACP[acyl-carrier-protein] transferase, EC 2.3.1.180
   CoA + Octadecanoyl-ACP (n-C18:0ACP) ⇌ acyl carrier protein + Stearoyl-CoA (n-C18:0CoA)  (cytosol)
   Genes: OR214_RS16580 or OR214_RS23615

12. tetradecanoyl-ACP[acyl-carrier-protein] transferase, EC 2.3.1.180
   CoA + Myristoyl-ACP (n-C14:0ACP) ⇌ acyl carrier protein + Tetradecanoyl-CoA (n-C14:0CoA)  (cytosol)
   Genes: OR214_RS23615 or OR214_RS16580

13. myristoyl-1-acylglycerol-3-phosphate O-acyltransferase, EC 2.3.1.51
   1-tetradecanoyl-sn-glycerol 3-phosphate + Tetradecanoyl-CoA (n-C14:0CoA) → CoA + 1,2-ditetradecanoyl-sn-glycerol 3-phosphate  (cytosol)
   Genes: OR214_RS23370 or OR214_RS09185

14. CDP-diacylglycerol synthetase (n-C14:0), EC 2.7.7.41
   CTP + H+ + 1,2-ditetradecanoyl-sn-glycerol 3-phosphate → CDP-1,2-ditetradecanoylglycerol + Diphosphate  (cytosol)
   Genes: OR214_RS01825

15. Phosphatidylglycerol synthase (n-C14:0), EC 2.7.8.5
   CDP-1,2-ditetradecanoylglycerol + Glycerol 3-phosphate → CMP + H+ + Phosphatidylglycerophosphate (ditetradecanoyl, n-C14:0)  (cytosol)
   Genes: OR214_RS23510

16. phosphatidylglycerol phosphate phosphatase (n-C14:0), EC 3.1.3.27
   H2O + Phosphatidylglycerophosphate (ditetradecanoyl, n-C14:0) → Phosphatidylglycerol (ditetradecanoyl, n-C14:0) + phosphate  (cytosol)
   Genes: OR214_RS17600

17. myristoyl-cardiolipin synthase, EC 2.7.8.-
   2 Phosphatidylglycerol (ditetradecanoyl, n-C14:0) ⇌ cardiolipin (tetratetradecanoyl, n-C14:0) + Glycerol  (cytosol)
   Genes: OR214_RS03955 or OR214_RS18225 or OR214_RS03950

18. palmitoyl-cardiolipin synthase, EC 2.7.8.-
   2 Phosphatidylglycerol (dihexadecanoyl, n-C16:0) ⇌ cardiolipin (tetrahexadecanoyl, n-C16:0) + Glycerol  (cytosol)
   Genes: OR214_RS18225 or OR214_RS03950 or OR214_RS03955

19. stearoyl-cardiolipin synthase, EC 2.7.8.-
   2 Phosphatidylglycerol (dioctadecanoyl, n-C18:0) ⇌ cardiolipin (tetraoctadecanoyl, n-C18:0) + Glycerol  (cytosol)
   Genes: OR214_RS18225 or OR214_RS03950 or OR214_RS03955

20. anteisopentadecanoyl-cardiolipin synthase, EC 2.7.8.-
   2 Phosphatidylglycerol (12-methyl-tetradecanoyl, anteiso-C15) ⇌ cardiolipin (12-methyl-tetradecanoyl, anteiso-C15) + Glycerol  (cytosol)
   Genes: OR214_RS03955 or OR214_RS18225 or OR214_RS03950

21. anteisoheptadecanoyl-cardiolipin synthase, EC 2.7.8.-
   2 Phosphatidylglycerol (14-methyl-hexadecanoyl, anteiso-C17) ⇌ cardiolipin (14-methyl-hexadecanoyl, anteiso-C17) + Glycerol  (cytosol)
   Genes: OR214_RS03955 or OR214_RS18225 or OR214_RS03950

22. isotetradecanoyl-cardiolipin synthase, EC 2.7.8.-
   2 Phosphatidylglycerol (12-methyltridecanoyl, iso-C14) ⇌ cardiolipin (12-methyl-tridecanoyl, iso-C14) + Glycerol  (cytosol)
   Genes: OR214_RS18225 or OR214_RS03950 or OR214_RS03955

23. isopentadecanoyl-cardiolipin synthase, EC 2.7.8.-
   2 Phosphatidylglycerol (13-methyltetradecanoyl, iso-C15) ⇌ cardiolipin (13-methyl-tetradecanoyl, iso-C15) + Glycerol  (cytosol)
   Genes: OR214_RS03950 or OR214_RS18225 or OR214_RS03955

24. isohexadecanoyl-cardiolipin synthase, EC 2.7.8.-
   2 Phosphatidylglycerol (14-methylpentadecanoyl, iso-C16) ⇌ cardiolipin (14-methyl-pentadecanoyl, iso-C16) + Glycerol  (cytosol)
   Genes: OR214_RS03955 or OR214_RS03950 or OR214_RS18225

25. isoheptadecanoyl-cardiolipin synthase, EC 2.7.8.-
   2 Phosphatidylglycerol (15-methyl-hexadecanoyl, iso-C17) ⇌ cardiolipin (15-methyl-hexadecanoyl, iso-C17) + Glycerol  (cytosol)
   Genes: OR214_RS03955 or OR214_RS18225 or OR214_RS03950

26. Glycerol Kinase, EC 2.7.1.30
   ATP + Glycerol → ADP + Glycerol 3-phosphate + H+  (cytosol)
   Genes: OR214_RS25725

27. glycerol-3-phosphate acyltransferase (C12:0), EC 2.3.1.15
   Dodecanoyl-ACP (n-C12:0ACP) + Glycerol 3-phosphate → 1-acyl-sn-glycerol 3-phosphate(2-) + acyl carrier protein  (cytosol)
   Genes: OR214_RS23625 and OR214_RS15085

28. 1-tetradecanoyl-sn-glycerol 3-phosphate O-acyltransferase (n-C12:0), EC 2.3.1.51
   1-acyl-sn-glycerol 3-phosphate(2-) + Dodecanoyl-ACP (n-C12:0ACP) → acyl carrier protein + 1,2-didodecanoyl-sn-glycerol 3-phosphate  (cytosol)
   Genes: OR214_RS09185 or OR214_RS23370

29. CDP-diacylglycerol synthetase (n-C12:0), EC 2.7.7.41
   CTP + H+ + 1,2-didodecanoyl-sn-glycerol 3-phosphate → CDP-1,2-didodecanoylglycerol + Diphosphate  (cytosol)
   Genes: OR214_RS01825

30. Phosphatidylglycerol synthase (n-C12:0), EC 2.7.8.5
   CDP-1,2-didodecanoylglycerol + Glycerol 3-phosphate → CMP + H+ + Phosphatidylglycerophosphate (didodecanoyl, n-C12:0)  (cytosol)
   Genes: OR214_RS23510

31. phosphatidylglycerol phosphate phosphatase (n-C14:0), EC 3.1.3.27
   H2O + Phosphatidylglycerophosphate (didodecanoyl, n-C12:0) → Phosphatidylglycerol (didodecanoyl, n-C12:0) + phosphate  (cytosol)
   Genes: OR214_RS17600

32. Phosphatidylserine syntase (n-C12:0), EC 2.7.8.8
   CDP-1,2-didodecanoylglycerol + L-serine → CMP + H+ + phosphatidylserine (didodecanoyl, n-C12:0)  (cytosol)
   Genes: OR214_RS11870

33. Phosphatidylserine decarboxylase (n-C12:0), EC 4.1.1.65
   H+ + phosphatidylserine (didodecanoyl, n-C12:0) → CO2 + phosphatidylethanolamine (didodecanoyl, n-C12:0)  (cytosol)
   Genes: OR214_RS11875 or OR214_RS13375

34. Lysophospholipase L1 (2-acylglycerophosphotidate, n-C12:0), EC 3.1.1.5
   1-acyl-sn-glycerol 3-phosphate(2-) + H2O → laurate + Glycerol 3-phosphate + H+  (cytosol)
   Genes: OR214_RS06595

35. glycerol-3-phosphate acyltransferase (C14:0), EC 2.3.1.15
   Glycerol 3-phosphate + Myristoyl-ACP (n-C14:0ACP) → 1-tetradecanoyl-sn-glycerol 3-phosphate + acyl carrier protein  (cytosol)
   Genes: OR214_RS23625 and OR214_RS15085

36. 1-tetradecanoyl-sn-glycerol 3-phosphate O-acyltransferase (n-C14:0), EC 2.3.1.51
   1-tetradecanoyl-sn-glycerol 3-phosphate + Myristoyl-ACP (n-C14:0ACP) → acyl carrier protein + 1,2-ditetradecanoyl-sn-glycerol 3-phosphate  (cytosol)
   Genes: OR214_RS23370 or OR214_RS09185

37. Lysophospholipase L1 (2-acylglycerophosphotidate, n-C14:0), EC 3.1.1.5
   1-tetradecanoyl-sn-glycerol 3-phosphate + H2O → Glycerol 3-phosphate + H+ + tetradecanoate (n-C14:0)  (cytosol)
   Genes: OR214_RS06595

38. glycerol-3-phosphate acyltransferase (C14:1), EC 2.3.1.15
   Glycerol 3-phosphate + cis-tetradec-7-enoyl-[acyl-carrier protein] (n-C14:1) → 1-tetradec-7-enoyl-sn-glycerol 3-phosphate + acyl carrier protein  (cytosol)
   Genes: OR214_RS15085 and OR214_RS23625

39. 1-tetradec-7-enoyl-sn-glycerol 3-phosphate O-acyltransferase (n-C14:1), EC 2.3.1.51
   1-tetradec-7-enoyl-sn-glycerol 3-phosphate + cis-tetradec-7-enoyl-[acyl-carrier protein] (n-C14:1) → acyl carrier protein + 1,2-ditetradec-7-enoyl-sn-glycerol 3-phosphate  (cytosol)
   Genes: OR214_RS23370 or OR214_RS09185

40. CDP-diacylglycerol synthetase (n-C14:1), EC 2.7.7.41
   CTP + H+ + 1,2-ditetradec-7-enoyl-sn-glycerol 3-phosphate → CDP-1,2-ditetradec-7-enoylglycerol + Diphosphate  (cytosol)
   Genes: OR214_RS01825

41. Phosphatidylglycerol synthase (n-C14:1), EC 2.7.8.5
   CDP-1,2-ditetradec-7-enoylglycerol + Glycerol 3-phosphate → CMP + H+ + Phosphatidylglycerophosphate (ditetradec-7-enoyl, n-C14:1)  (cytosol)
   Genes: OR214_RS23510

42. phosphatidylglycerol phosphate phosphatase (n-C14:1), EC 3.1.3.27
   H2O + Phosphatidylglycerophosphate (ditetradec-7-enoyl, n-C14:1) → Phosphatidylglycerol (ditetradec-7-enoyl, n-C14:1) + phosphate  (cytosol)
   Genes: OR214_RS17600

43. Phosphatidylserine syntase (n-C14:1), EC 2.7.8.8
   CDP-1,2-ditetradec-7-enoylglycerol + L-serine → CMP + H+ + phosphatidylserine (ditetradec-7-enoyl, n-C14:1)  (cytosol)
   Genes: OR214_RS11870

44. Phosphatidylserine decarboxylase (n-C14:1), EC 4.1.1.65
   H+ + phosphatidylserine (ditetradec-7-enoyl, n-C14:1) → CO2 + phosphatidylethanolamine (ditetradec-7-enoyl, n-C14:1)  (cytosol)
   Genes: OR214_RS13375 or OR214_RS11875

45. Lysophospholipase L1 (2-acylglycerophosphotidate, n-C14:1), EC 3.1.1.5
   1-tetradec-7-enoyl-sn-glycerol 3-phosphate + H2O → Glycerol 3-phosphate + H+ + tetradecenoate (n-C14:1)  (cytosol)
   Genes: OR214_RS06595

46. glycerol-3-phosphate acyltransferase (C16:0), EC 2.3.1.15
   Glycerol 3-phosphate + Palmitoyl-ACP (n-C16:0ACP) → 1-hexadecanoyl-sn-glycerol 3-phosphate + acyl carrier protein  (cytosol)
   Genes: OR214_RS15085 and OR214_RS23625

47. palmitoyl-1-acylglycerol-3-phosphate O-acyltransferase, EC 2.3.1.51
   1-hexadecanoyl-sn-glycerol 3-phosphate + Palmitoyl-CoA (n-C16:0CoA) → CoA + 1,2-dihexadecanoyl-sn-glycerol 3-phosphate  (cytosol)
   Genes: OR214_RS09185 or OR214_RS23370

48. CDP-diacylglycerol synthetase (n-C16:0), EC 2.7.7.41
   CTP + H+ + 1,2-dihexadecanoyl-sn-glycerol 3-phosphate → CDP-1,2-dihexadecanoylglycerol + Diphosphate  (cytosol)
   Genes: OR214_RS01825

49. Phosphatidylglycerol synthase (n-C16:0), EC 2.7.8.5
   CDP-1,2-dihexadecanoylglycerol + Glycerol 3-phosphate → CMP + H+ + Phosphatidylglycerophosphate (dihexadecanoyl, n-C16:0)  (cytosol)
   Genes: OR214_RS23510

50. phosphatidylglycerol phosphate phosphatase (n-C16:0), EC 3.1.3.27
   H2O + Phosphatidylglycerophosphate (dihexadecanoyl, n-C16:0) → Phosphatidylglycerol (dihexadecanoyl, n-C16:0) + phosphate  (cytosol)
   Genes: OR214_RS17600

51. Phosphatidylserine syntase (n-C16:0), EC 2.7.8.8
   CDP-1,2-dihexadecanoylglycerol + L-serine → CMP + H+ + phosphatidylserine (dihexadecanoyl, n-C16:0)  (cytosol)
   Genes: OR214_RS11870

52. Phosphatidylserine decarboxylase (n-C16:0), EC 4.1.1.65
   H+ + phosphatidylserine (dihexadecanoyl, n-C16:0) → CO2 + phosphatidylethanolamine (dihexadecanoyl, n-C16:0)  (cytosol)
   Genes: OR214_RS11875 or OR214_RS13375

53. 1-hexadecanoyl-sn-glycerol 3-phosphate O-acyltransferase (n-C16:0), EC 2.3.1.51
   1-hexadecanoyl-sn-glycerol 3-phosphate + Palmitoyl-ACP (n-C16:0ACP) → acyl carrier protein + 1,2-dihexadecanoyl-sn-glycerol 3-phosphate  (cytosol)
   Genes: OR214_RS23370 or OR214_RS09185

54. Lysophospholipase L1 (2-acylglycerophosphotidate, n-C16:0), EC 3.1.1.5
   1-hexadecanoyl-sn-glycerol 3-phosphate + H2O → Glycerol 3-phosphate + H+ + Hexadecanoate (n-C16:0)  (cytosol)
   Genes: OR214_RS06595

55. glycerol-3-phosphate acyltransferase (C16:1), EC 2.3.1.15
   Glycerol 3-phosphate + cis-hexadec-9-enoyl-[acyl-carrier protein] (n-C16:1) → 1-hexadec-9-enoyl-sn-glycerol 3-phosphate + acyl carrier protein  (cytosol)
   Genes: OR214_RS15085 and OR214_RS23625

56. 1-hexadec-7-enoyl-sn-glycerol 3-phosphate O-acyltransferase (n-C16:1), EC 2.3.1.51
   1-hexadec-9-enoyl-sn-glycerol 3-phosphate + cis-hexadec-9-enoyl-[acyl-carrier protein] (n-C16:1) → acyl carrier protein + 1,2-dihexadec-9-enoyl-sn-glycerol 3-phosphate  (cytosol)
   Genes: OR214_RS09185 or OR214_RS23370

57. CDP-diacylglycerol synthetase (n-C16:1), EC 2.7.7.41
   CTP + H+ + 1,2-dihexadec-9-enoyl-sn-glycerol 3-phosphate → CDP-1,2-dihexadec-9-enoylglycerol + Diphosphate  (cytosol)
   Genes: OR214_RS01825

58. Phosphatidylglycerol synthase (n-C16:1), EC 2.7.8.5
   CDP-1,2-dihexadec-9-enoylglycerol + Glycerol 3-phosphate → CMP + H+ + Phosphatidylglycerophosphate (dihexadec-9-enoyl, n-C16:1)  (cytosol)
   Genes: OR214_RS23510

59. phosphatidylglycerol phosphate phosphatase (n-C16:1), EC 3.1.3.27
   H2O + Phosphatidylglycerophosphate (dihexadec-9-enoyl, n-C16:1) → Phosphatidylglycerol (dihexadec-9-enoyl, n-C16:1) + phosphate  (cytosol)
   Genes: OR214_RS17600

60. Phosphatidylserine syntase (n-C16:1), EC 2.7.8.8
   CDP-1,2-dihexadec-9-enoylglycerol + L-serine → CMP + H+ + phosphatidylserine (dihexadec-9-enoyl, n-C16:1)  (cytosol)
   Genes: OR214_RS11870

61. Phosphatidylserine decarboxylase (n-C16:1), EC 4.1.1.65
   H+ + phosphatidylserine (dihexadec-9-enoyl, n-C16:1) → CO2 + phosphatidylethanolamine (dihexadec-9enoyl, n-C16:1)  (cytosol)
   Genes: OR214_RS11875 or OR214_RS13375

62. Lysophospholipase L1 (2-acylglycerophosphotidate, n-C16:1), EC 3.1.1.5
   1-hexadec-9-enoyl-sn-glycerol 3-phosphate + H2O → Glycerol 3-phosphate + H+ + Hexadecenoate (n-C16:1)  (cytosol)
   Genes: OR214_RS06595

63. glycerol-3-phosphate acyltransferase (C18:0), EC 2.3.1.15
   Glycerol 3-phosphate + Octadecanoyl-ACP (n-C18:0ACP) → 1-octadecanoyl-sn-glycerol 3-phosphate + acyl carrier protein  (cytosol)
   Genes: OR214_RS15085 and OR214_RS23625

64. stearoyl-1-acylglycerol-3-phosphate O-acyltransferase, EC 2.3.1.51
   1-octadecanoyl-sn-glycerol 3-phosphate + Stearoyl-CoA (n-C18:0CoA) → CoA + 1,2-dioctadecanoyl-sn-glycerol 3-phosphate  (cytosol)
   Genes: OR214_RS23370 or OR214_RS09185

65. CDP-diacylglycerol synthetase (n-C18:0), EC 2.7.7.41
   CTP + H+ + 1,2-dioctadecanoyl-sn-glycerol 3-phosphate → CDP-1,2-dioctadecanoylglycerol + Diphosphate  (cytosol)
   Genes: OR214_RS01825

66. Phosphatidylglycerol synthase (n-C18:0), EC 2.7.8.5
   CDP-1,2-dioctadecanoylglycerol + Glycerol 3-phosphate → CMP + H+ + Phosphatidylglycerophosphate (dioctadecanoyl, n-C18:0)  (cytosol)
   Genes: OR214_RS23510

67. phosphatidylglycerol phosphate phosphatase (n-C18:0), EC 3.1.3.27
   H2O + Phosphatidylglycerophosphate (dioctadecanoyl, n-C18:0) → Phosphatidylglycerol (dioctadecanoyl, n-C18:0) + phosphate  (cytosol)
   Genes: OR214_RS17600

68. Phosphatidylserine syntase (n-C18:0), EC 2.7.8.8
   CDP-1,2-dioctadecanoylglycerol + L-serine → CMP + H+ + phosphatidylserine (dioctadecanoyl, n-C18:0)  (cytosol)
   Genes: OR214_RS11870

69. Phosphatidylserine decarboxylase (n-C18:0), EC 4.1.1.65
   H+ + phosphatidylserine (dioctadecanoyl, n-C18:0) → CO2 + phosphatidylethanolamine (dioctadecanoyl, n-C18:0)  (cytosol)
   Genes: OR214_RS13375 or OR214_RS11875

70. 1-octadecanoyl-sn-glycerol 3-phosphate O-acyltransferase (n-C18:0), EC 2.3.1.51
   1-octadecanoyl-sn-glycerol 3-phosphate + Octadecanoyl-ACP (n-C18:0ACP) → acyl carrier protein + 1,2-dioctadecanoyl-sn-glycerol 3-phosphate  (cytosol)
   Genes: OR214_RS09185 or OR214_RS23370

71. Lysophospholipase L1 (2-acylglycerophosphotidate, n-C18:0), EC 3.1.1.5
   1-octadecanoyl-sn-glycerol 3-phosphate + H2O → Glycerol 3-phosphate + H+ + octadecanoate (n-C18:0)  (cytosol)
   Genes: OR214_RS06595

72. glycerol-3-phosphate acyltransferase (C18:1), EC 2.3.1.15
   Glycerol 3-phosphate + cis-octadec-11-enoyl-[acyl-carrier protein] (n-C18:1) → 1-octadec-11-enoyl-sn-glycerol 3-phosphate + acyl carrier protein  (cytosol)
   Genes: OR214_RS15085 and OR214_RS23625

73. 1-octadec-7-enoyl-sn-glycerol 3-phosphate O-acyltransferase (n-C18:1), EC 2.3.1.51
   1-octadec-11-enoyl-sn-glycerol 3-phosphate + cis-octadec-11-enoyl-[acyl-carrier protein] (n-C18:1) → acyl carrier protein + 1,2-dioctadec-11-enoyl-sn-glycerol 3-phosphate  (cytosol)
   Genes: OR214_RS23370 or OR214_RS09185

74. CDP-diacylglycerol synthetase (n-C18:1), EC 2.7.7.41
   CTP + H+ + 1,2-dioctadec-11-enoyl-sn-glycerol 3-phosphate → CDP-1,2-dioctadec-11-enoylglycerol + Diphosphate  (cytosol)
   Genes: OR214_RS01825

75. Phosphatidylglycerol synthase (n-C18:1), EC 2.7.8.5
   CDP-1,2-dioctadec-11-enoylglycerol + Glycerol 3-phosphate → CMP + H+ + Phosphatidylglycerophosphate (dioctadec-11-enoyl, n-C18:1)  (cytosol)
   Genes: OR214_RS23510

76. phosphatidylglycerol phosphate phosphatase (n-C18:1), EC 3.1.3.27
   H2O + Phosphatidylglycerophosphate (dioctadec-11-enoyl, n-C18:1) → Phosphatidylglycerol (dioctadec-11-enoyl, n-C18:1) + phosphate  (cytosol)
   Genes: OR214_RS17600

77. Phosphatidylserine syntase (n-C18:1), EC 2.7.8.8
   CDP-1,2-dioctadec-11-enoylglycerol + L-serine → CMP + H+ + phosphatidylserine (dioctadec-11-enoyl, n-C18:1)  (cytosol)
   Genes: OR214_RS11870

78. Phosphatidylserine decarboxylase (n-C18:1), EC 4.1.1.65
   H+ + phosphatidylserine (dioctadec-11-enoyl, n-C18:1) → CO2 + phosphatidylethanolamine (dioctadec-11-enoyl, n-C18:1)  (cytosol)
   Genes: OR214_RS13375 or OR214_RS11875

79. Lysophospholipase L1 (2-acylglycerophosphotidate, n-C18:1), EC 3.1.1.5
   1-octadec-11-enoyl-sn-glycerol 3-phosphate + H2O → Glycerol 3-phosphate + H+ + octadecenoate (n-C18:1)  (cytosol)
   Genes: OR214_RS06595

80. anteisopentadecanoyl-glycerol-3-phosphate O-acyltransferase, EC 2.3.1.15
   fa4coa,Anteiso-C15:0 CoA Anteisopentadecanoyl-CoA + Glycerol 3-phosphate + H+ → 1-anteisopentadecanoyl-sn-glycerol 3-phosphate (12-methyl-tetradecanoyl, anteiso-C15) + CoA  (cytosol)
   Genes: OR214_RS23625 and OR214_RS15085

81. anteisopentadecanoyl-1-acylglycerol-3-phosphate O-acyltransferase, EC 2.3.1.51
   1-anteisopentadecanoyl-sn-glycerol 3-phosphate (12-methyl-tetradecanoyl, anteiso-C15) + fa4coa,Anteiso-C15:0 CoA Anteisopentadecanoyl-CoA → CoA + H+ + 1,2-dianteisopentadecanoyl-sn-glycerol 3-phosphate (12-methyl-tetradecanoyl, anteiso-C15)  (cytosol)
   Genes: OR214_RS23370 or OR214_RS09185

82. anteisopentadecanoyl-phosphatidate cytidylyltransferase, EC 2.7.7.41
   CTP + H+ + 1,2-dianteisopentadecanoyl-sn-glycerol 3-phosphate (12-methyl-tetradecanoyl, anteiso-C15) → CDP-1,2-dianteisopentadecanoylglycerol (12-methyl-tetradecanoyl, anteiso-C15) + Diphosphate  (cytosol)
   Genes: OR214_RS01825

83. anteisopentadecanoyl-CDPdiacylglycerolsn-glycerol-3-phosphate 3-phosphatidyltransferase, EC 2.7.8.5
   CDP-1,2-dianteisopentadecanoylglycerol (12-methyl-tetradecanoyl, anteiso-C15) + Glycerol 3-phosphate → CMP + H+ + Phosphatidylglycerophosphate (12-methyl-tetradecanoyl, anteiso-C15)  (cytosol)
   Genes: OR214_RS23510

84. anteisopentadecanoyl-Phosphatidylglycerophosphate phosphohydrolase, EC 3.1.3.27
   H2O + Phosphatidylglycerophosphate (12-methyl-tetradecanoyl, anteiso-C15) → Phosphatidylglycerol (12-methyl-tetradecanoyl, anteiso-C15) + phosphate  (cytosol)
   Genes: OR214_RS17600

85. anteisopentadecanoyl-CDPdiacylglycerol-serine O-phosphatidyltransferase, EC 2.7.8.8
   CDP-1,2-dianteisopentadecanoylglycerol (12-methyl-tetradecanoyl, anteiso-C15) + L-serine → CMP + H+ + Phosphatidylserine (12-methyl-tetradecanoyl, anteiso-C15)  (cytosol)
   Genes: OR214_RS11870

86. anteisopentadecanoyl-phosphatidylserine decarboxylase, EC 4.1.1.65
   H+ + Phosphatidylserine (12-methyl-tetradecanoyl, anteiso-C15) → CO2 + Phosphatidylethanolamine (12-methyl-tetradecanoyl, anteiso-C15)  (cytosol)
   Genes: OR214_RS11875 or OR214_RS13375

87. anteisoheptadecanoyl-glycerol-3-phosphate O-acyltransferase, EC 2.3.1.15
   fa12coa,Anteiso-C17:0 CoA Anteisoheptadecanoyl-CoA + Glycerol 3-phosphate → 1-anteisoheptadecanoyl-sn-glycerol 3-phosphate (14-methyl-hexadecanoyl, anteiso-C17) + CoA  (cytosol)
   Genes: OR214_RS15085 and OR214_RS23625

88. anteisoheptadecanoyl-1-acylglycerol-3-phosphate O-acyltransferase, EC 2.3.1.51
   1-anteisoheptadecanoyl-sn-glycerol 3-phosphate (14-methyl-hexadecanoyl, anteiso-C17) + fa12coa,Anteiso-C17:0 CoA Anteisoheptadecanoyl-CoA → CoA + 1,2-dianteisoheptadecanoyl-sn-glycerol 3-phosphate (14-methyl-hexadecanoyl, anteiso-C17)  (cytosol)
   Genes: OR214_RS23370 or OR214_RS09185

89. anteisoheptadecanoyl-phosphatidate cytidylyltransferase, EC 2.7.7.41
   CTP + H+ + 1,2-dianteisoheptadecanoyl-sn-glycerol 3-phosphate (14-methyl-hexadecanoyl, anteiso-C17) → CDP-1,2-dianteisoheptadecanoylglycerol (14-methyl-hexadecanoyl, anteiso-C17) + Diphosphate  (cytosol)
   Genes: OR214_RS01825

90. anteisoheptadecanoyl-CDPdiacylglycerolsn-glycerol-3-phosphate 3-phosphatidyltransferase, EC 2.7.8.5
   CDP-1,2-dianteisoheptadecanoylglycerol (14-methyl-hexadecanoyl, anteiso-C17) + Glycerol 3-phosphate → CMP + H+ + Phosphatidylglycerophosphate (14-methyl-hexadecanoyl, anteiso-C17)  (cytosol)
   Genes: OR214_RS23510

91. anteisoheptadecanoyl-Phosphatidylglycerophosphate phosphohydrolase, EC 3.1.3.27
   H2O + Phosphatidylglycerophosphate (14-methyl-hexadecanoyl, anteiso-C17) → Phosphatidylglycerol (14-methyl-hexadecanoyl, anteiso-C17) + phosphate  (cytosol)
   Genes: OR214_RS17600